Generated by homology with MetaCyc database (JunGeng/Microbiota-D3): gluconeogenesis III
Organism: Streptococcus gallolyticus subsp. gallolyticus DSM 16831
8 reactions and 8 genes.

reaction | equation | compartment | EC | gene rule | PMID
RXN-15513: 2,3-bisphosphoglycerate-dependent phosphoglycerate mutase | 2-phospho-D-glycerate <=> 3-phospho-D-glycerate | system | 5.4.2.11 | FOC63_RS07370 [WP_009853732.1] | -
PHOSGLYPHOS-RXN: phosphoglycerate kinase;3-phosphoglycerate kinase | ATP + 3-phospho-D-glycerate <=> ADP + 3-phospho-D-glyceroyl-phosphate | system | 2.7.2.3 | FOC63_RS02635 [WP_009854982.1] | -
GAPOXNPHOSPHN-RXN: glyceraldehyde-3-phosphate dehydrogenase;NAD-dependent glyceraldehyde-3-phosphate dehydrogenase;NAD+-dependent glyceraldehyde-3-phosphate dehydrogenase;glyceraldehyde 3-phosphate dehydrogenase | D-glyceraldehyde 3-phosphate + NAD+ + phosphate <=> 3-phospho-D-glyceroyl-phosphate + NADH + H+ | system | 1.2.1.12 | gap [WP_004233286.1] | -
F16ALDOLASE-RXN: fructose-bisphosphate aldolase;fructose-1,6-bisphosphate aldolase;D-fructose-1,6-bisphosphate D-glyceraldehyde-3-phosphate-lyase (glycerone-phosphate-forming);fructose bisphosphate aldolase;D-fructose 1,6-bisphosphate aldolase | beta-D-fructose 1,6-bisphosphate <=> glycerone phosphate + D-glyceraldehyde 3-phosphate | system | 4.1.2.13 | FOC63_RS05465 [WP_009853383.1] | -
TRIOSEPISOMERIZATION-RXN: triose phosphate isomerase;D-glyceraldehyde-3-phosphate aldose-ketose-isomerase;triosephosphate isomerase;triose-phosphate isomerase | D-glyceraldehyde 3-phosphate <=> glycerone phosphate | system | 5.3.1.1 | tpiA [WP_009854602.1] | -
2PGADEHYDRAT-RXN: enolase;phosphoglycerate enolase;phosphopyruvate hydratase | 2-phospho-D-glycerate <=> phosphoenolpyruvate + H2O | system | 4.2.1.11 | eno [WP_012962183.1] | -
PYRUVATE-CARBOXYLASE-RXN: pyruvate carboxylase | ATP + hydrogencarbonate + pyruvate => ADP + oxaloacetate + H+ + phosphate | system | 6.4.1.1 | WP_061459038.1 | -
PGLUCISOM-RXN: phosphohexose isomerase;phosphoglucose isomerase;glucose-6-phosphate isomerase;Glucose-6-phosphate isomerase;glucose 6-phosphate isomerase | D-glucose-6-phosphate <=> beta-D-fructofuranose 6-phosphate | system | 5.3.1.9 | FOC63_RS03175 [WP_009855085.1] | -

Genes: FOC63_RS07370, gap, FOC63_RS05465, eno, tpiA, WP_061459038.1, FOC63_RS02635, FOC63_RS03175